bin1 (pavan-kumar-s/community_modelling): mycolyl-arabinogalactan-peptidoglycan complex biosynthesis
Organism: an organism or community that the file does not name
3 reactions and 1 gene.

reaction | equation | compartment | EC | gene rule | PMID
UDPglucose 4-epimerase | UDP-glucose <=> UDP-galactose | cytosol | 5.1.3.2 | NODE_12_10293_9280 | -
UDP-N-acetyl-D-glucosamine 4-epimerase | UDP-N-acetylglucosamine <=> UDP-N-acetyl-D-galactosamine | cytosol | 5.1.3.2 | NODE_12_10293_9280 | -
dTDPglucose 4-epimerase | dTDPglucose <=> dTDP-galactose | cytosol | 5.1.3.2 | NODE_12_10293_9280 | -